AGORA2 Staphylococcus aureus M0468: Alanine and aspartate metabolism
Organism: Staphylococcus aureus M0468
8 reactions and 8 genes.

- L-alanine + H2O + NAD+ -> H+ + NADH + Ammonium + Pyruvate in the cytosol. L-alanine dehydrogenase (EC 1.4.1.1), encoded by 1157032.3.949.peg or 1157032.3.1272.peg.
- L-alanine <-> D-alanine in the cytosol. Alanine Racemase (EC 5.1.1.1), encoded by 1157032.3.1623.peg.
- 2 D-alanine + ATP -> ADP + D-Alanyl-D-alanine + H+ + phosphate in the cytosol. D-alanine--D-alanine ligase (EC 6.3.2.4), no gene assigned.
- N(omega)-(L-Arginino)succinate <-> L-arginine + Fumarate in the cytosol. Argininosuccinate Lyase (EC 4.3.2.1), encoded by 1157032.3.1475_25.peg or 1157032.3.398_26.peg.
- L-aspartate + ATP + L-citrulline -> AMP + N(omega)-(L-Arginino)succinate + H+ + Diphosphate in the cytosol. Argininosuccinate Synthase (EC 6.3.4.5), encoded by 1157032.3.399_23.peg.
- L-aspartate + ATP + L-glutamine + H2O -> AMP + L-asparagine + L-glutamate + H+ + Diphosphate in the cytosol. Asparagine Synthase (Glutamine-Hydrolysing) (EC 6.3.5.4), no gene assigned.
- L-asparagine + H2O -> L-aspartate + Ammonium in the cytosol. L-Asparagine Amidohydrolase / Cyanoamino Acid Metabolism / Nitrogen Metabolism Ec:3.5.1.1 Ec:3.5.1.38, encoded by 1157032.3.988_15.peg.
- 2-Oxoglutarate + L-aspartate <-> L-glutamate + Oxaloacetate in the cytosol. Aspartate Transaminase (EC 2.6.1.1), encoded by 1157032.3.1504.peg.

Genes: 1157032.3.949.peg, 1157032.3.1272.peg, 1157032.3.1623.peg, 1157032.3.1475_25.peg, 1157032.3.398_26.peg, 1157032.3.399_23.peg, 1157032.3.1504.peg, 1157032.3.988_15.peg